Benzoxazinoid biosynthesis in Rhodobacter sphaeroides (strain ATCC 17029 / ATH 2.4.9)
Subsystem of Path2Models BMID000000141445, a genome-scale metabolic model of Rhodobacter sphaeroides (strain ATCC 17029 / ATH 2.4.9). It holds 1 reaction and 4 genes.
The model assigns no subsystems; reactions are grouped by the KEGG pathway of their KEGG reaction, so a group may be only a fragment of its pathway. Arrows are two-way because the pipeline did not curate directions.

- indole + D-glyceraldehyde 3-phosphate ⇌ (1S,2R)-1-C-(indol-3-yl)glycerol 3-phosphate(2-) in the intracellular. (1S,2R)-1-C-(indol-3-yl)glycerol 3-phosphate D-glyceraldehyde-3-phosphate-lyase (EC 4.1.2.8, 4.2.1.20), encoded by Rsph17029_2489 or MetaCyc_GHC8_3314_MONOMER or MetaCyc_GHC8_172_MONOMER or MetaCyc_GHC8_2528_MONOMER.